Terpenoid backbone biosynthesis in Escherichia coli 90 2281
Subsystem of AGORA2 Escherichia coli 90 2281, a genome-scale metabolic model of Escherichia coli 90 2281, version 2.01. It holds 20 reactions and 17 genes.

reaction | equation | compartment | EC | gene rule | PMID
1-deoxy-D-xylulose 5-phosphate synthase | Glyceraldehyde 3-phosphate + H+ + Pyruvate => CO2 + 1-deoxy-D-xylulose 5-phosphate | cytosol | 4.1.3.37 | 1005402.3.726.peg | -
1-deoxy-D-xylulose reductoisomerase, reversible | 1-deoxy-D-xylulose 5-phosphate + H+ + NADPH <=> 2-C-methyl-D-erythritol 4-phosphate + NADP+ | cytosol | 1.1.1.267 | BC09_RS22725 or WP_000811924.1 | -
2-C-methyl-D-erythritol 4-phosphate cytidylyltransferase | 2-C-methyl-D-erythritol 4-phosphate + CTP + H+ => 4-(cytidine 5-diphospho)-2-C-methyl-D-erythritol + Diphosphate | cytosol | 2.7.7.60 | WP_000246158.1 or BC09_RS07745 | -
4-(cytidine 5-diphospho)-2-C-methyl-D-erythritol kinase | 4-(cytidine 5-diphospho)-2-C-methyl-D-erythritol + ATP => 2-phospho-4-(cytidine 5-diphospho)-2-C-methyl-D-erythritol + ADP + H+ | cytosol | 2.7.1.148 | BC09_RS13780 | -
2-C-methyl-D-erythritol 2,4-cyclodiphosphate synthase | 2-phospho-4-(cytidine 5-diphospho)-2-C-methyl-D-erythritol => 2-C-methyl-D-erythritol 2,4-cyclodiphosphate + CMP | cytosol | 4.6.1.12 | BC09_RS07750 or WP_001219242.1 | -
2C-methyl-D-erythritol 2,4 cyclodiphosphate dehydratase | 2-C-methyl-D-erythritol 2,4-cyclodiphosphate + NADH => 1-hydroxy-2-methyl-2-(E)-butenyl 4-diphosphate + H2O + NAD+ | cytosol | 1.17.7.1 | BC09_RS08750 | -
1-hydroxy-2-methyl-2-(E)-butenyl 4-diphosphate reductase (dmpp) | 1-hydroxy-2-methyl-2-(E)-butenyl 4-diphosphate + H+ + NADH => Dimethylallyl diphosphate + H2O + NAD+ | cytosol | 1.17.1.2 | BC09_RS23420 or WP_001166395.1 | -
Dimethylallyl-diphosphate:aspulvinone-E dimethylallyltransferase | Aspulvinone E + 2 Dimethylallyl diphosphate <=> Aspulvinone H + 2 Diphosphate | cytosol | - | BC09_RS01120 | -
4-hydroxy-3-methylbut-2-enyl diphosphate reductase (NADP), reversible | 1-hydroxy-2-methyl-2-(E)-butenyl 4-diphosphate + H+ + NADPH <=> Dimethylallyl diphosphate + H2O + NADP+ | cytosol | 1.17.1.2 | BC09_RS23420 or WP_001166395.1 | -
dimethylallyl-diphosphate:leachianone-G 2-dimethylallyltransferase | Dimethylallyl diphosphate + Leachianone G <=> Diphosphate + Sophoraflavanone G | cytosol | - | BC09_RS00460 | -
dimethylallyl-diphosphate:naringenin 8-dimethylallyltransferase | Dimethylallyl diphosphate + Naringenin <=> Flavaprenin + Diphosphate | cytosol | - | BC09_RS01670 | -
1-hydroxy-2-methyl-2-(E)-butenyl 4-diphosphate reductase (ipdp) | 1-hydroxy-2-methyl-2-(E)-butenyl 4-diphosphate + H+ + NADH => H2O + Isopentenyl diphosphate + NAD+ | cytosol | 1.17.1.2 | BC09_RS23420 or WP_001166395.1 | -
geranylgeranyltranstransferase | 2-trans,6-trans,10-trans-geranylgeranyl diphosphate(3-) + Isopentenyl diphosphate => all-trans-Pentaprenyl diphosphate + Diphosphate | cytosol | 2.5.1.81 | BC09_RS05520 or WP_001047341.1 | -
trans-pentaprenyltranstransferase | Isopentenyl diphosphate + all-trans-Pentaprenyl diphosphate => all-trans-Hexaprenyl diphosphate + Diphosphate | cytosol | 2.5.1.90 | WP_001047341.1 or BC09_RS05520 | -
trans-hexaprenyltranstransferase | all-trans-Hexaprenyl diphosphate + Isopentenyl diphosphate => all-trans-Heptaprenyl diphosphate + Diphosphate | cytosol | 2.5.1.30 | WP_001047341.1 or BC09_RS05520 | -
all-trans-Heptaprenyltransferase | all-trans-Heptaprenyl diphosphate + Isopentenyl diphosphate => all-trans-Octaprenyl diphosphate + Diphosphate | cytosol | 2.5.1.90 | BC09_RS05520 or WP_001047341.1 | -
prenyl transferase | Farnesyl diphosphate + 4 Isopentenyl diphosphate => all-trans-Heptaprenyl diphosphate + 4 Diphosphate | cytosol | 2.5.1.30 | - | -
isopentenyl-diphosphateNAD(P)+ oxidoreductase | 1-hydroxy-2-methyl-2-(E)-butenyl 4-diphosphate + H+ + NADPH => H2O + Isopentenyl diphosphate + NADP+ | cytosol | 1.17.1.2 | WP_001166395.1 or BC09_RS23420 | -
S-prenyl-L-cysteine:oxygen oxidoreductase | H2O + O2 + Prenyl-L-cysteine => L-cysteine + Hydrogen peroxide + Prenal | cytosol | - | WP_001301936.1 | -
solanesyl-diphosphate:4-hydroxybenzoate nonaprenyltransferase | 4-hydroxybenzoate + all-trans-Nonaprenyl diphosphate; solanesyl diphosphate <=> Nonaprenyl-4-hydroxybenzoate + Diphosphate | cytosol | - | BC09_RS01120 | -

Genes: BC09_RS13780, BC09_RS01120, BC09_RS23420, WP_001166395.1, BC09_RS22725, WP_000811924.1, 1005402.3.726.peg, BC09_RS05520, WP_001047341.1, BC09_RS00460, BC09_RS08750, BC09_RS07750, WP_001219242.1, WP_000246158.1, BC09_RS07745, BC09_RS01670, WP_001301936.1